# Carbon metabolism - Sphingopyxis sp. YF1
KEGG pathway spyf01200
Organism: Sphingopyxis sp. YF1 (Prokaryotes > Bacteria > Alphaproteobacteria > Sphingopyxis)
Derived from the reference map by orthology, which does not show that the pathway is active here.
Class: Pathway map

Citrate cycle (TCA cycle, Krebs cycle) (module M00009, complete in this genome)
1. Acetyl-CoA + Oxaloacetate <=> Citrate. Citrate + CoA <=> Acetyl-CoA + H2O + Oxaloacetate (R00351, EC 2.3.3.1). Catalysed by citrate synthase: EAO27_07960, EAO27_07965, EAO27_08370.
2. Citrate => Isocitrate. Citrate <=> cis-Aconitate + H2O (R01325, EC 4.2.1.3). Catalysed by aconitate hydratase A / 2-methylisocitrate dehydratase: acnA (EAO27_01305). Then: Isocitrate <=> cis-Aconitate + H2O (R01900, EC 4.2.1.3). Catalysed by aconitate hydratase A / 2-methylisocitrate dehydratase: acnA. Alternatively: Citrate <=> Isocitrate (R01324, EC 4.2.1.3). Catalysed by aconitate hydratase A / 2-methylisocitrate dehydratase: acnA.
3. Isocitrate => 2-Oxoglutarate. Isocitrate + NADP+ <=> Oxalosuccinate + NADPH + H+ (R01899, EC 1.1.1.42). Catalysed by isocitrate dehydrogenase: EAO27_03430. Then: Oxalosuccinate <=> 2-Oxoglutarate + CO2 (R00268, EC 1.1.1.42). Catalysed by isocitrate dehydrogenase: EAO27_03430. Alternatively: Isocitrate + NADP+ <=> 2-Oxoglutarate + CO2 + NADPH + H+ (R00267, EC 1.1.1.42). Catalysed by isocitrate dehydrogenase: EAO27_03430.
4. 2-Oxoglutarate + Enzyme N6-(lipoyl)lysine => [Dihydrolipoyllysine-residue succinyltransferase] S-succinyldihydrolipoyllysine. 2-Oxoglutarate + Thiamin diphosphate <=> 3-Carboxy-1-hydroxypropyl-ThPP + CO2 (R00621, EC 1.2.4.2). Catalysed by 2-oxoglutarate dehydrogenase E1 component: EAO27_02265. Then: 3-Carboxy-1-hydroxypropyl-ThPP + Enzyme N6-(lipoyl)lysine <=> [Dihydrolipoyllysine-residue succinyltransferase] S-succinyldihydrolipoyllysine + Thiamin diphosphate (R03316, EC 1.2.4.2). Catalysed by 2-oxoglutarate dehydrogenase E1 component: EAO27_02265. Alternatively: 2-Oxoglutarate + Enzyme N6-(lipoyl)lysine <=> [Dihydrolipoyllysine-residue succinyltransferase] S-succinyldihydrolipoyllysine + CO2 (R01700, EC 1.2.4.2). Catalysed by 2-oxoglutarate dehydrogenase E1 component: EAO27_02265.
5. [Dihydrolipoyllysine-residue succinyltransferase] S-succinyldihydrolipoyllysine => Succinyl-CoA + Enzyme N6-(dihydrolipoyl)lysine. Succinyl-CoA + Enzyme N6-(dihydrolipoyl)lysine <=> CoA + [Dihydrolipoyllysine-residue succinyltransferase] S-succinyldihydrolipoyllysine (R02570, EC 2.3.1.61). Catalysed by 2-oxoglutarate dehydrogenase E2 component (dihydrolipoamide succinyltransferase): odhB (EAO27_02270).
6. Enzyme N6-(dihydrolipoyl)lysine => Enzyme N6-(lipoyl)lysine. Enzyme N6-(dihydrolipoyl)lysine + NAD+ <=> Enzyme N6-(lipoyl)lysine + NADH + H+ (R07618, EC 1.8.1.4). Catalysed by dihydrolipoyl dehydrogenase: lpdA (EAO27_02285), lpdA (EAO27_09645).
  Alternative to steps 4-5: 2-Oxoglutarate <=> Succinyl-CoA. 2 Reduced ferredoxin + Succinyl-CoA + CO2 + 2 H+ <=> 2 Oxidized ferredoxin + 2-Oxoglutarate + CoA (R01197, EC 1.2.7.11, 1.2.7.3). Catalysed by 2-oxoglutarate/2-oxoacid ferredoxin oxidoreductase subunit alpha: EAO27_07050; 2-oxoglutarate/2-oxoacid ferredoxin oxidoreductase subunit beta: EAO27_07055.
7. Succinyl-CoA <=> Succinate. ATP + Succinate + CoA <=> ADP + Orthophosphate + Succinyl-CoA (R00405, EC 6.2.1.5). Catalysed by succinyl-CoA synthetase alpha subunit: sucD (EAO27_02260); succinyl-CoA synthetase beta subunit: EAO27_01165. Alternatively: Succinyl-CoA + Acetate <=> Acetyl-CoA + Succinate (R10343, EC 2.8.3.18). Catalysed by succinyl-CoA:acetate CoA-transferase: EAO27_02495.
8. Succinate <=> Fumarate. Quinone + Succinate <=> Hydroquinone + Fumarate (R02164, EC 1.3.5.1). Catalysed by succinate dehydrogenase flavoprotein subunit: EAO27_02080; succinate dehydrogenase iron-sulfur subunit: EAO27_02225; succinate dehydrogenase cytochrome b subunit: sdhC (EAO27_02070); succinate dehydrogenase membrane anchor subunit: sdhD (EAO27_02075).
9. Fumarate <=> (S)-Malate. (S)-Malate <=> Fumarate + H2O (R01082, EC 4.2.1.2). Catalysed by fumarate hydratase, class I: EAO27_01115; fumarate hydratase, class II: fumC (EAO27_16370).
10. (S)-Malate <=> Oxaloacetate. (S)-Malate + NAD+ <=> Oxaloacetate + NADH + H+ (R00342, EC 1.1.1.37). Catalysed by malate dehydrogenase: mdh (EAO27_02250).

Glycolysis, core module involving three-carbon compounds (module M00002, complete in this genome)
1. Glycerone phosphate <=> D-Glyceraldehyde 3-phosphate. D-Glyceraldehyde 3-phosphate <=> Glycerone phosphate (R01015, EC 5.3.1.1). Catalysed by triosephosphate isomerase (TIM): EAO27_10505.
2. D-Glyceraldehyde 3-phosphate <=> 3-Phospho-D-glyceroyl phosphate. D-Glyceraldehyde 3-phosphate + Orthophosphate + NAD+ <=> 3-Phospho-D-glyceroyl phosphate + NADH + H+ (R01061, EC 1.2.1.12). Catalysed by glyceraldehyde 3-phosphate dehydrogenase (phosphorylating): gap (EAO27_07725).
3. 3-Phospho-D-glyceroyl phosphate <=> 3-Phospho-D-glycerate. ATP + 3-Phospho-D-glycerate <=> ADP + 3-Phospho-D-glyceroyl phosphate (R01512, EC 2.7.2.3). Catalysed by phosphoglycerate kinase: EAO27_07730.
4. 3-Phospho-D-glycerate <=> 2-Phospho-D-glycerate. 2-Phospho-D-glycerate <=> 3-Phospho-D-glycerate (R01518, EC 5.4.2.11). Catalysed by 2,3-bisphosphoglycerate-dependent phosphoglycerate mutase: EAO27_17865.
5. 2-Phospho-D-glycerate <=> Phosphoenolpyruvate. 2-Phospho-D-glycerate <=> Phosphoenolpyruvate + H2O (R00658, EC 4.2.1.11). Catalysed by enolase 1/2/3: EAO27_06450, EAO27_09135, EAO27_10010.
6. Phosphoenolpyruvate => Pyruvate. ATP + Pyruvate <=> ADP + Phosphoenolpyruvate (R00200, EC 2.7.1.40). Catalysed by pyruvate kinase: pyk (EAO27_12505).

Glyoxylate cycle (module M00012, complete in this genome)
1. Acetyl-CoA + Oxaloacetate <=> Citrate. Reaction R00351 (EAO27_07960, EAO27_07965, EAO27_08370), as in step 1 of module M00009.
2. Citrate => cis-Aconitate. Reaction R01325 (acnA), as in step 2 of module M00009.
3. cis-Aconitate => Isocitrate. Reaction R01900 (acnA), as in step 2 of module M00009.
4. Isocitrate => Glyoxylate. Isocitrate <=> Succinate + Glyoxylate (R00479, EC 4.1.3.1). Catalysed by isocitrate/methylisocitrate lyase: EAO27_06700.
5. Acetyl-CoA + Glyoxylate => (S)-Malate. (S)-Malate + CoA <=> Acetyl-CoA + H2O + Glyoxylate (R00472, EC 2.3.3.9). Catalysed by malate synthase: EAO27_03615. Alternatively: L-Malyl-CoA <=> Acetyl-CoA + Glyoxylate (R00473). No gene is listed for this reaction. Then: L-Malyl-CoA + H2O <=> (S)-Malate + CoA (R10612, EC 3.1.2.30). Catalysed by (3S)-malyl-CoA thioesterase: EAO27_02360.
6. (S)-Malate <=> Oxaloacetate. Reaction R00342 (mdh), as in step 10 of module M00009.

Pentose phosphate pathway, non-oxidative phase, fructose-6P => ribose-5P (module M00007, complete in this genome)
1. D-Fructose 6-phosphate + D-Glyceraldehyde 3-phosphate <=> D-Erythrose 4-phosphate + D-Xylulose 5-phosphate (R01067, EC 2.2.1.1). Catalysed by transketolase: tkt (EAO27_07720).
2. D-Erythrose 4-phosphate + D-Fructose 6-phosphate <=> Sedoheptulose 7-phosphate + D-Glyceraldehyde 3-phosphate. Sedoheptulose 7-phosphate + D-Glyceraldehyde 3-phosphate <=> D-Erythrose 4-phosphate + D-Fructose 6-phosphate (R08575, EC 2.2.1.2). Catalysed by transaldolase: fsa (EAO27_14665).
3. Sedoheptulose 7-phosphate + D-Glyceraldehyde 3-phosphate <=> D-Ribose 5-phosphate + D-Xylulose 5-phosphate (R01641, EC 2.2.1.1). Catalysed by transketolase: tkt.
4. D-Xylulose 5-phosphate <=> D-Ribulose 5-phosphate. D-Ribulose 5-phosphate <=> D-Xylulose 5-phosphate (R01529, EC 5.1.3.1). Catalysed by ribulose-phosphate 3-epimerase: EAO27_16420.
5. D-Ribulose 5-phosphate <=> D-Ribose 5-phosphate. D-Ribose 5-phosphate <=> D-Ribulose 5-phosphate (R01056, EC 5.3.1.6). Catalysed by ribose 5-phosphate isomerase B: rpiB (EAO27_06325).

Glycine cleavage system (module M00621, complete in this genome)
1. Glycine + Lipoylprotein <=> [Protein]-S8-aminomethyldihydrolipoyllysine + CO2 (R03425, EC 1.4.4.2). Catalysed by glycine cleavage system P protein (glycine dehydrogenase) subunit 1: EAO27_03925; glycine cleavage system P protein (glycine dehydrogenase) subunit 2: EAO27_03930.
2. [Protein]-S8-aminomethyldihydrolipoyllysine + Tetrahydrofolate <=> Dihydrolipoylprotein + 5,10-Methylenetetrahydrofolate + Ammonia (R04125, EC 2.1.2.10). Catalysed by glycine cleavage system T protein (aminomethyltransferase): gcvT (EAO27_03915).
3. Dihydrolipoylprotein => Lipoylprotein. Dihydrolipoylprotein + NAD+ <=> Lipoylprotein + NADH + H+ (R03815, EC 1.8.1.4). Catalysed by dihydrolipoyl dehydrogenase: lpdA.
4. From the substrate of step 2: Glycine + Tetrahydrofolate => Ammonia + 5,10-Methylenetetrahydrofolate. Glycine + Tetrahydrofolate + NAD+ <=> 5,10-Methylenetetrahydrofolate + Ammonia + CO2 + NADH + H+ (R01221, EC 1.4.1.27). Catalysed by glycine cleavage system P protein (glycine dehydrogenase) subunit 1: EAO27_03925; glycine cleavage system P protein (glycine dehydrogenase) subunit 2: EAO27_03930; dihydrolipoyl dehydrogenase: lpdA; glycine cleavage system T protein (aminomethyltransferase): gcvT; glycine cleavage system H protein: gcvH (EAO27_03920).

Serine biosynthesis, glycerate-3P => serine (module M00020, complete in this genome)
1. 3-Phospho-D-glycerate => 3-Phosphonooxypyruvate. 3-Phospho-D-glycerate + NAD+ <=> 3-Phosphonooxypyruvate + NADH + H+ (R01513, EC 1.1.1.95). Catalysed by D-3-phosphoglycerate dehydrogenase / 2-oxoglutarate reductase: EAO27_12110.
2. 3-Phosphonooxypyruvate => O-Phospho-L-serine. O-Phospho-L-serine + 2-Oxoglutarate <=> 3-Phosphonooxypyruvate + L-Glutamate (R04173, EC 2.6.1.52). Catalysed by phosphoserine aminotransferase: EAO27_12105.
3. O-Phospho-L-serine => L-Serine. O-Phospho-L-serine + H2O <=> L-Serine + Orthophosphate (R00582, EC 3.1.3.3). Catalysed by phosphoserine phosphatase: serB (EAO27_10355).

Propanoyl-CoA metabolism, propanoyl-CoA => succinyl-CoA (module M00741, complete in this genome)
1. Propanoyl-CoA => (S)-Methylmalonyl-CoA. ATP + Propanoyl-CoA + HCO3- <=> ADP + Orthophosphate + (S)-Methylmalonyl-CoA (R01859, EC 6.4.1.3). Catalysed by propionyl-CoA carboxylase alpha subunit: EAO27_09725; propionyl-CoA carboxylase beta subunit: EAO27_09775.
2. (S)-Methylmalonyl-CoA => (R)-Methylmalonyl-CoA. (R)-Methylmalonyl-CoA <=> (S)-Methylmalonyl-CoA (R02765, EC 5.1.99.1). Catalysed by methylmalonyl-CoA/ethylmalonyl-CoA epimerase: mce (EAO27_09760), EAO27_13835.
3. (R)-Methylmalonyl-CoA <=> Succinyl-CoA (R00833, EC 5.4.99.2). Catalysed by methylmalonyl-CoA mutase: EAO27_09755.

CAM (Crassulacean acid metabolism), light (module M00169, complete in this genome)
1. (S)-Malate <=> Pyruvate + CO2. (S)-Malate + NADP+ <=> Pyruvate + CO2 + NADPH + H+ (R00216, EC 1.1.1.40). Catalysed by malate dehydrogenase (oxaloacetate-decarboxylating)(NADP+): EAO27_17675.
2. Pyruvate => Phosphoenolpyruvate. ATP + Pyruvate + Orthophosphate <=> AMP + Phosphoenolpyruvate + Diphosphate (R00206, EC 2.7.9.1). Catalysed by pyruvate, orthophosphate dikinase: EAO27_05135, EAO27_06040.

Reductive pentose phosphate cycle (Calvin cycle) (module M00165, partly present)
1. CO2 + D-Ribulose 1,5-bisphosphate => 3-Phospho-D-glycerate. Reaction R00024. No gene is listed for this step.
2. 3-Phospho-D-glycerate <=> 3-Phospho-D-glyceroyl phosphate. Reaction R01512 (EAO27_07730), as in step 3 of module M00002.
3. 3-Phospho-D-glyceroyl phosphate <=> D-Glyceraldehyde 3-phosphate. Reaction R01061 (gap), as in step 2 of module M00002.
4. D-Glyceraldehyde 3-phosphate <=> Glycerone phosphate. Reaction R01015 (EAO27_10505), as in step 1 of module M00002.
5. D-Glyceraldehyde 3-phosphate + Glycerone phosphate <=> D-Fructose 1,6-bisphosphate. D-Fructose 1,6-bisphosphate <=> Glycerone phosphate + D-Glyceraldehyde 3-phosphate (R01068, EC 4.1.2.13). Catalysed by fructose-bisphosphate aldolase, class I: EAO27_07740.
6. D-Fructose 1,6-bisphosphate => D-Fructose 6-phosphate. D-Fructose 1,6-bisphosphate + H2O <=> D-Fructose 6-phosphate + Orthophosphate (R00762, EC 3.1.3.11). Catalysed by fructose-1,6-bisphosphatase II / sedoheptulose-1,7-bisphosphatase: glpX (EAO27_19770).
7. D-Fructose 6-phosphate + D-Glyceraldehyde 3-phosphate <=> D-Erythrose 4-phosphate + D-Xylulose 5-phosphate. Reaction R01067 (tkt), as in step 1 of module M00007.
8. D-Erythrose 4-phosphate + Glycerone phosphate => Sedoheptulose 1,7-bisphosphate. Sedoheptulose 1,7-bisphosphate <=> Glycerone phosphate + D-Erythrose 4-phosphate (R01829, EC 4.1.2.13). Catalysed by fructose-bisphosphate aldolase, class I: EAO27_07740.
9. From the product of step 7: D-Erythrose 4-phosphate + D-Fructose 6-phosphate <=> Sedoheptulose 7-phosphate + D-Glyceraldehyde 3-phosphate. Reaction R08575 (fsa), as in step 2 of module M00007.
10. From the product of step 8: Sedoheptulose 1,7-bisphosphate => Sedoheptulose 7-phosphate. Sedoheptulose 1,7-bisphosphate + H2O <=> Sedoheptulose 7-phosphate + Orthophosphate (R01845, EC 3.1.3.11, 3.1.3.37). Catalysed by fructose-1,6-bisphosphatase II / sedoheptulose-1,7-bisphosphatase: glpX.
11. Sedoheptulose 7-phosphate + D-Glyceraldehyde 3-phosphate <=> D-Ribose 5-phosphate + D-Xylulose 5-phosphate. Reaction R01641 (tkt), as in step 3 of module M00007.
12. D-Ribose 5-phosphate <=> D-Ribulose 5-phosphate. Reaction R01056 (rpiB), as in step 5 of module M00007.
13. From the product of step 11: D-Xylulose 5-phosphate <=> D-Ribulose 5-phosphate. Reaction R01529 (EAO27_16420), as in step 4 of module M00007.
14. D-Ribulose 5-phosphate => D-Ribulose 1,5-bisphosphate. Reaction R01523. No gene is listed for this step.

Glycolysis (Embden-Meyerhof pathway), glucose => pyruvate (module M00001, partly present)
1. alpha-D-Glucose => alpha-D-Glucose 6-phosphate. ATP + alpha-D-Glucose <=> ADP + alpha-D-Glucose 6-phosphate (R01786, EC 2.7.1.2). Catalysed by glucokinase: EAO27_05165.
2. alpha-D-Glucose 6-phosphate <=> D-Fructose 6-phosphate (R13199, EC 5.3.1.9). Catalysed by glucose-6-phosphate isomerase: EAO27_05735.
3. D-Fructose 6-phosphate => D-Fructose 1,6-bisphosphate. Reaction R00756 or R05805. No gene is listed for this step.
4. D-Fructose 1,6-bisphosphate <=> Glycerone phosphate + D-Glyceraldehyde 3-phosphate. Reaction R01068 (EAO27_07740), as in step 5 of module M00165.
5. Glycerone phosphate <=> D-Glyceraldehyde 3-phosphate. Reaction R01015 (EAO27_10505), as in step 1 of module M00002.
6. D-Glyceraldehyde 3-phosphate <=> 3-Phospho-D-glyceroyl phosphate. Reaction R01061 (gap), as in step 2 of module M00002.
7. 3-Phospho-D-glyceroyl phosphate <=> 3-Phospho-D-glycerate. Reaction R01512 (EAO27_07730), as in step 3 of module M00002.
8. 3-Phospho-D-glycerate <=> 2-Phospho-D-glycerate. Reaction R01518 (EAO27_17865), as in step 4 of module M00002.
9. 2-Phospho-D-glycerate <=> Phosphoenolpyruvate. Reaction R00658 (EAO27_06450, EAO27_09135, EAO27_10010), as in step 5 of module M00002.
10. Phosphoenolpyruvate => Pyruvate. Reaction R00200 (pyk), as in step 6 of module M00002.

Reductive citrate cycle (Arnon-Buchanan cycle) (module M00173, partly present)
1. Acetyl-CoA <=> Pyruvate. 2 Reduced ferredoxin + Acetyl-CoA + CO2 + 2 H+ <=> 2 Oxidized ferredoxin + Pyruvate + CoA (R01196, EC 1.2.7.11). Catalysed by 2-oxoglutarate/2-oxoacid ferredoxin oxidoreductase subunit alpha: EAO27_07050; 2-oxoglutarate/2-oxoacid ferredoxin oxidoreductase subunit beta: EAO27_07055.
2. Pyruvate => Phosphoenolpyruvate. Reaction R00206 (EAO27_05135, EAO27_06040), as in step 2 of module M00169.
3. Phosphoenolpyruvate => Oxaloacetate. Orthophosphate + Oxaloacetate <=> H2O + Phosphoenolpyruvate + CO2 (R00345, EC 4.1.1.31). Catalysed by phosphoenolpyruvate carboxylase: EAO27_19015.
4. Oxaloacetate <=> (S)-Malate. Reaction R00342 (mdh), as in step 10 of module M00009.
5. (S)-Malate <=> Fumarate. Reaction R01082 (EAO27_01115, fumC), as in step 9 of module M00009.
6. Fumarate <=> Succinate. Reaction R02164 (EAO27_02080, EAO27_02225, sdhC, sdhD), as in step 8 of module M00009.
7. Succinate <=> Succinyl-CoA. Reaction R00405 (sucD, EAO27_01165), as in step 7 of module M00009.
8. Succinyl-CoA <=> 2-Oxoglutarate. Reaction R01197 (EAO27_07050, EAO27_07055), as in the alternative to steps 4-5 of module M00009.
9. 2-Oxoglutarate <=> Isocitrate. Reaction R00267 (EAO27_03430), as in step 3 of module M00009.
10. Isocitrate => cis-Aconitate. Reaction R01900 (acnA), as in step 2 of module M00009.
11. cis-Aconitate => Citrate. Reaction R01325 (acnA), as in step 2 of module M00009.
12. Citrate => (3S)-Citryl-CoA. Reaction R01322. No gene is listed for this step.
13. (3S)-Citryl-CoA => Oxaloacetate + Acetyl-CoA. Reaction R00354. No gene is listed for this step.

Pentose phosphate pathway (Pentose phosphate cycle) (module M00004, partly present)
1. beta-D-Glucose 6-phosphate => D-Glucono-1,5-lactone 6-phosphate. beta-D-Glucose 6-phosphate + NADP+ <=> D-Glucono-1,5-lactone 6-phosphate + NADPH + H+ (R02736, EC 1.1.1.363, 1.1.1.49). Catalysed by glucose-6-phosphate 1-dehydrogenase: zwf (EAO27_02830). Alternatively: beta-D-Glucose 6-phosphate + NAD+ <=> D-Glucono-1,5-lactone 6-phosphate + NADH + H+ (R10907, EC 1.1.1.363). Catalysed by glucose-6-phosphate 1-dehydrogenase: zwf.
2. D-Glucono-1,5-lactone 6-phosphate => 6-Phospho-D-gluconate. Reaction R02035. No gene is listed for this step.
3. 6-Phospho-D-gluconate => D-Ribulose 5-phosphate. Reaction R01528 or R10221. No gene is listed for this step.
4. D-Ribulose 5-phosphate <=> D-Xylulose 5-phosphate. Reaction R01529 (EAO27_16420), as in step 4 of module M00007.
5. From the product of step 3: D-Ribulose 5-phosphate <=> D-Ribose 5-phosphate. Reaction R01056 (rpiB), as in step 5 of module M00007.
6. D-Ribose 5-phosphate + D-Xylulose 5-phosphate <=> Sedoheptulose 7-phosphate + D-Glyceraldehyde 3-phosphate. Reaction R01641 (tkt), as in step 3 of module M00007.
7. Sedoheptulose 7-phosphate + D-Glyceraldehyde 3-phosphate <=> D-Erythrose 4-phosphate + D-Fructose 6-phosphate. Reaction R08575 (fsa), as in step 2 of module M00007.
8. D-Erythrose 4-phosphate + D-Xylulose 5-phosphate <=> D-Fructose 6-phosphate + D-Glyceraldehyde 3-phosphate. Reaction R01067 (tkt), as in step 1 of module M00007.
9. D-Fructose 6-phosphate <=> alpha-D-Glucose 6-phosphate. Reaction R13199 (EAO27_05735), as in step 2 of module M00001.
10. alpha-D-Glucose 6-phosphate <=> beta-D-Glucose 6-phosphate (R02739, EC 5.3.1.9). Catalysed by glucose-6-phosphate isomerase: EAO27_05735.

Ethylmalonyl pathway (module M00373, partly present)
1. Acetyl-CoA <=> Acetoacetyl-CoA. 2 Acetyl-CoA <=> CoA + Acetoacetyl-CoA (R00238, EC 2.3.1.9). Catalysed by acetyl-CoA C-acetyltransferase: EAO27_02890, EAO27_02900, EAO27_04595, EAO27_04600, EAO27_05890, EAO27_09585, EAO27_14675.
2. Acetoacetyl-CoA <=> (R)-3-Hydroxybutanoyl-CoA. (R)-3-Hydroxybutanoyl-CoA + NADP+ <=> Acetoacetyl-CoA + NADPH + H+ (R01977, EC 1.1.1.36). Catalysed by acetoacetyl-CoA reductase: phbB (EAO27_16790).
3. (R)-3-Hydroxybutanoyl-CoA <=> Crotonoyl-CoA. Reaction R03027. No gene is listed for this step.
4. Crotonoyl-CoA => (2S)-Ethylmalonyl-CoA. Reaction R09291. No gene is listed for this step.
5. (2S)-Ethylmalonyl-CoA <=> (2R)-Ethylmalonyl-CoA (R09979, EC 5.1.99.1). Catalysed by methylmalonyl-CoA/ethylmalonyl-CoA epimerase: mce, EAO27_13835.
6. (2R)-Ethylmalonyl-CoA => (2S)-Methylsuccinyl-CoA. Reaction R09292. No gene is listed for this step.
7. (2S)-Methylsuccinyl-CoA => 2-Methylfumaryl-CoA. (2S)-Methylsuccinyl-CoA + Electron-transferring flavoprotein <=> 2-Methylfumaryl-CoA + Reduced electron-transferring flavoprotein (R09293, EC 1.3.8.12). Catalysed by (2S)-methylsuccinyl-CoA dehydrogenase: EAO27_04190.
8. 2-Methylfumaryl-CoA <=> L-erythro-3-Methylmalyl-CoA. Reaction R05076. No gene is listed for this step.
9. L-erythro-3-Methylmalyl-CoA <=> Propanoyl-CoA + Glyoxylate. Reaction R00934. No gene is listed for this step.
10. Glyoxylate <=> L-Malyl-CoA. Reaction R00473. No gene is listed for this step.
11. L-Malyl-CoA => (S)-Malate. Reaction R10612 (EAO27_02360), as in step 5 of module M00012.
12. From the product of step 9: Propanoyl-CoA => (S)-Methylmalonyl-CoA. Reaction R01859 (EAO27_09725, EAO27_09775), as in step 1 of module M00741.
13. (S)-Methylmalonyl-CoA => (R)-Methylmalonyl-CoA. Reaction R02765 (mce, EAO27_13835), as in step 2 of module M00741.
14. (R)-Methylmalonyl-CoA => Succinyl-CoA. Reaction R00833 (EAO27_09755), as in step 3 of module M00741.

Semi-phosphorylative Entner-Doudoroff pathway, gluconate => glycerate-3P (module M00308, partly present)
1. D-Gluconic acid => 2-Dehydro-3-deoxy-D-gluconate. Reaction R01538. No gene is listed for this step.
2. 2-Dehydro-3-deoxy-D-gluconate => 2-Dehydro-3-deoxy-6-phospho-D-gluconate. ATP + 2-Dehydro-3-deoxy-D-gluconate <=> ADP + 2-Dehydro-3-deoxy-6-phospho-D-gluconate (R01541, EC 2.7.1.45). Catalysed by 2-dehydro-3-deoxygluconokinase: EAO27_19995.
3. 2-Dehydro-3-deoxy-6-phospho-D-gluconate <=> D-Glyceraldehyde 3-phosphate + Pyruvate (R05605, EC 4.1.2.14). Catalysed by 2-dehydro-3-deoxyphosphogluconate aldolase / (4S)-4-hydroxy-2-oxoglutarate aldolase: eda (EAO27_02840).
4. D-Glyceraldehyde 3-phosphate <=> 3-Phospho-D-glyceroyl phosphate. Reaction R01061 (gap), as in step 2 of module M00002.
5. 3-Phospho-D-glyceroyl phosphate <=> 3-Phospho-D-glycerate. Reaction R01512 (EAO27_07730), as in step 3 of module M00002.

Further reactions
  Acetyl-CoA => Malonyl-CoA. ATP + Acetyl-CoA + HCO3- <=> ADP + Orthophosphate + Malonyl-CoA (R00742, EC 6.4.1.2). Catalysed by acetyl-CoA carboxylase, biotin carboxylase subunit: accC (EAO27_04135); acetyl-CoA carboxylase carboxyl transferase subunit alpha: EAO27_14615; acetyl-CoA carboxylase carboxyl transferase subunit beta: EAO27_08965; acetyl-CoA carboxylase biotin carboxyl carrier protein: accB (EAO27_04140).
  2-Methylfumaryl-CoA <=> 3-Methylfumaryl-CoA (R09283, EC 5.4.1.3). Catalysed by 2-methylfumaryl-CoA isomerase: EAO27_02895.
  3-Methylfumaryl-CoA => (3S)-Citramalyl-CoA. 3-Methylfumaryl-CoA + H2O <=> (3S)-Citramalyl-CoA (R09282, EC 4.2.1.153). Catalysed by 3-methylfumaryl-CoA hydratase: EAO27_03290.
  4-Hydroxybutyryl-CoA <=> Crotonoyl-CoA. 4-Hydroxybutyryl-CoA <=> Crotonoyl-CoA + H2O (R10782, EC 4.2.1.120). Catalysed by 4-hydroxybutyryl-CoA dehydratase / vinylacetyl-CoA-Delta-isomerase: EAO27_00400.
  (S)-3-Hydroxybutanoyl-CoA <=> Acetoacetyl-CoA. (S)-3-Hydroxybutanoyl-CoA + NAD+ <=> Acetoacetyl-CoA + NADH + H+ (R01975, EC 1.1.1.35). Catalysed by 3-hydroxyacyl-CoA dehydrogenase: EAO27_18945.
  Glycine => L-Serine. 5,10-Methylenetetrahydrofolate + Glycine + H2O <=> Tetrahydrofolate + L-Serine (R00945, EC 2.1.2.1). Catalysed by glycine hydroxymethyltransferase: EAO27_06320.
  Acetate => Acetyl-CoA. ATP + Acetate + CoA <=> AMP + Diphosphate + Acetyl-CoA (R00235, EC 6.2.1.1). Catalysed by acetyl-CoA synthetase: acs (EAO27_14690).
  10-Formyltetrahydrofolate => 5,10-Methenyltetrahydrofolate. 5,10-Methenyltetrahydrofolate + H2O <=> 10-Formyltetrahydrofolate + H+ (R01655, EC 3.5.4.9). Catalysed by methylenetetrahydrofolate dehydrogenase (NADP+) / methenyltetrahydrofolate cyclohydrolase: folD (EAO27_19105).
  5,10-Methenyltetrahydrofolate => 5,10-Methylenetetrahydrofolate. 5,10-Methylenetetrahydrofolate + NADP+ <=> 5,10-Methenyltetrahydrofolate + NADPH (R01220, EC 1.5.1.5). Catalysed by methylenetetrahydrofolate dehydrogenase (NADP+) / methenyltetrahydrofolate cyclohydrolase: folD.
  5,10-Methylenetetrahydrofolate => 5-Methyltetrahydrofolate. 5-Methyltetrahydrofolate + NAD+ <=> 5,10-Methylenetetrahydrofolate + NADH + H+ (R07168, EC 1.5.1.54). Catalysed by methylenetetrahydrofolate reductase (NADH): EAO27_14370.
  3-Oxopropanoate => Acetyl-CoA. 3-Oxopropanoate + CoA + NAD+ <=> Acetyl-CoA + CO2 + NADH + H+ (R00705, EC 1.2.1.18, 1.2.1.27). Catalysed by malonate-semialdehyde dehydrogenase (acetylating) / methylmalonate-semialdehyde dehydrogenase: EAO27_18900.
  3-Oxopropanoate => Acetyl-CoA. 3-Oxopropanoate + CoA + NADP+ <=> Acetyl-CoA + CO2 + NADPH + H+ (R00706, EC 1.2.1.18). Catalysed by malonate-semialdehyde dehydrogenase (acetylating) / methylmalonate-semialdehyde dehydrogenase: EAO27_18900.
  6-Phospho-D-gluconate => 2-Dehydro-3-deoxy-6-phospho-D-gluconate. 6-Phospho-D-gluconate <=> 2-Dehydro-3-deoxy-6-phospho-D-gluconate + H2O (R02036, EC 4.2.1.12). Catalysed by phosphogluconate dehydratase: EAO27_02835.
  Oxaloacetate => Phosphoenolpyruvate. ATP + Oxaloacetate <=> ADP + Phosphoenolpyruvate + CO2 (R00341, EC 4.1.1.49). Catalysed by phosphoenolpyruvate carboxykinase (ATP): EAO27_15655.
  L-Serine => O-Acetyl-L-serine. L-Serine + Acetyl-CoA <=> O-Acetyl-L-serine + CoA (R00586, EC 2.3.1.30). Catalysed by serine O-acetyltransferase: cysE (EAO27_06480).
  D-Ribose 5-phosphate <=> 5-Phospho-alpha-D-ribose 1-diphosphate. ATP + D-Ribose 5-phosphate <=> AMP + 5-Phospho-alpha-D-ribose 1-diphosphate (R01049, EC 2.7.6.1). Catalysed by ribose-phosphate pyrophosphokinase: EAO27_17555.
  (Z)-But-2-ene-1,2,3-tricarboxylate <=> (2S,3R)-3-Hydroxybutane-1,2,3-tricarboxylate. (2S,3R)-3-Hydroxybutane-1,2,3-tricarboxylate <=> (Z)-But-2-ene-1,2,3-tricarboxylate + H2O (R04425, EC 4.2.1.99). Catalysed by aconitate hydratase A / 2-methylisocitrate dehydratase: acnA.
  Pyruvate => Acetyl-CoA. Pyruvate + CoA + NAD+ <=> Acetyl-CoA + CO2 + NADH + H+ (R00209, EC 1.2.1.104). Catalysed by pyruvate dehydrogenase E1 component subunit alpha: pdhA (EAO27_06465); pyruvate dehydrogenase E1 component subunit beta: EAO27_06470; dihydrolipoyl dehydrogenase: lpdA; pyruvate dehydrogenase E2 component (dihydrolipoyllysine-residue acetyltransferase): EAO27_09655.
  (S)-3-Hydroxybutanoyl-CoA <=> Acetoacetyl-CoA. (S)-3-Hydroxybutanoyl-CoA + NADP+ <=> Acetoacetyl-CoA + NADPH + H+ (R01976, EC 1.1.1.157). Catalysed by 3-hydroxybutyryl-CoA dehydrogenase: EAO27_19065.
  2-Oxoglutarate => Succinyl-CoA. 2-Oxoglutarate + CoA + NAD+ <=> Succinyl-CoA + CO2 + NADH + H+ (R08549, EC 1.2.1.105). Catalysed by 2-oxoglutarate dehydrogenase E1 component: EAO27_02265; dihydrolipoyl dehydrogenase: lpdA; 2-oxoglutarate dehydrogenase E2 component (dihydrolipoamide succinyltransferase): odhB.
  alpha-D-Glucose 6-phosphate <=> beta-D-Fructose 6-phosphate (R02740, EC 5.3.1.9). Catalysed by glucose-6-phosphate isomerase: EAO27_05735.
  L-Serine => Ammonia + Pyruvate. L-Serine <=> Pyruvate + Ammonia (R00220, EC 4.3.1.17, 4.3.1.19). Catalysed by L-serine dehydratase: EAO27_13315; threonine dehydratase: EAO27_05640, EAO27_13730.
  Formaldehyde => Formate. S-Formylglutathione + H2O <=> Formate + Glutathione (R00527, EC 3.1.2.12). Catalysed by S-formylglutathione hydrolase: fghA (EAO27_13270).
  Formaldehyde => Formate. S-(Hydroxymethyl)glutathione + NAD+ <=> S-Formylglutathione + NADH + H+ (R06983, EC 1.1.1.284). Catalysed by S-(hydroxymethyl)glutathione dehydrogenase / alcohol dehydrogenase: EAO27_13300, EAO27_18975.
  D-Glucono-1,5-lactone => D-Gluconic acid. D-Glucono-1,5-lactone + H2O <=> D-Gluconic acid (R01519, EC 3.1.1.17). Catalysed by gluconolactonase: EAO27_01925, EAO27_09460.

Modules complete in this genome
  Serine biosynthesis, glycerate-3P => serine (M00020)
  Cysteine biosynthesis, serine => cysteine (M00021)
  Citrate cycle, first carbon oxidation, oxaloacetate => 2-oxoglutarate (M00010)
  Citrate cycle, second carbon oxidation, 2-oxoglutarate => oxaloacetate (M00011)
  Glyoxylate cycle (M00012)
  Glycolysis, core module involving three-carbon compounds (M00002)
  PRPP biosynthesis, ribose-5P => PRPP (M00005)
  Pentose phosphate pathway, non-oxidative phase, fructose-6P => ribose-5P (M00007)
  Citrate cycle (TCA cycle, Krebs cycle) (M00009)
  Propanoyl-CoA metabolism, propanoyl-CoA => succinyl-CoA (M00741)
  Glycine cleavage system (M00621)
  CAM (Crassulacean acid metabolism), dark (M00168)
  Pyruvate oxidation, pyruvate => acetyl-CoA (M00307)
  CAM (Crassulacean acid metabolism), light (M00169)
